Reactions with no subsystem in Parabacteroides sp. HGS0025 (part 1 of 2)
Subsystem of 1078087.0 (lanl/friendlyNets), a genome-scale metabolic model of Parabacteroides sp. HGS0025. It holds 274 reactions and 243 genes.

1. FACOAL160(ISO) (rxn05250_c0), EC 6.2.1.3
   fa6 + ATP + CoA → AMP + fa6coa + PPi  (cytosol)
   Genes: KKB46591.1 or KKB51054.1 or KKB51983.1 or KKB51742.1 or KKB46167.1 or KKB46565.1

2. [Acyl-carrier-protein] acetyltransferase (rxn05457_c0)
   Myristoyl-ACP + CoA ⇌ Myristoyl-CoA + ACP  (cytosol)
   Genes: KKB50039.1

3. stearyl-ACP:[acyl-carrier-protein] transferase (rxn05459_c0), EC 2.3.1.3
   Octodecanoyl-ACP + CoA + H+ ⇌ strcoa + ACP  (cytosol)
   Genes: KKB52502.1 or KKB50039.1

4. acyl-[acyl-carrier-protein] synthetase  (n-C16:1) (rxn08017_c0), EC 6.2.1.20
   ATP + ACP + hexadecenoate → Hexadecenoyl-ACP + PPi + AMP + 2 H+  (cytosol)
   Genes: KKB46655.1 or KKB47007.1 or KKB47013.1

5. laurate-[acyl-carrier-protein] ligase (rxn08020_c0), EC 6.2.1.20
   ATP + ddca + ACP → PPi + AMP + H+ + Dodecanoyl-ACP  (cytosol)
   Genes: KKB46655.1 or KKB47007.1 or KKB47013.1

6. glycerol-3-phosphate acyltransferase (C12:0) (rxn08546_c0), EC 2.3.1.15
   Glycerol-3-phosphate + Dodecanoyl-ACP → ACP + 1-dodecanoyl-sn-glycerol 3-phosphate  (cytosol)
   Genes: KKB46655.1 or KKB47007.1 or KKB47013.1

7. acyl-[acyl-carrier-protein] synthetase  (n-C14:1) (rxn08015_c0), EC 6.2.1.20
   ATP + ACP + tetradecenoate → PPi + AMP + 2 H+ + Tetradecenoyl-ACP  (cytosol)
   Genes: KKB46655.1 or KKB47007.1 or KKB47013.1

8. glycerol-3-phosphate acyltransferase (C14:1) (rxn08548_c0), EC 2.3.1.15
   Tetradecenoyl-ACP + 2 H+ + Glycerol-3-phosphate → ACP + 1-tetradec-7-enoyl-sn-glycerol 3-phosphate  (cytosol)
   Genes: KKB46655.1 or KKB47007.1 or KKB47013.1

9. biomass (bio1)
   0.00280616 Heme + 0.00280616 Siroheme + 0.0311453 Phosphatidylglycerol dioctadecanoyl + 0.0250106 core oligosaccharide lipid A + 0.0311453 Stearoylcardiolipin (B. subtilis) + 0.00280616 Calomide + 0.00280616 Tetrahydrofolate + 0.00280616 Ubiquinone-8 + 0.00280616 Fe2+ + 0.0250106 Peptidoglycan polymer (n subunits) + 0.00280616 Menaquinone 8 + 0.00280616 Riboflavin + 0.00280616 NAD + 40.1102 ATP + 0.219088 L-Glutamate + 0.0908319 UTP + 0.00280616 FMN + 0.00280616 Spermidine + 0.00280616 CoA + 0.0311453 phosphatidylethanolamine dioctadecanoyl + 0.00280616 Sulfate + 0.427934 L-Alanine + DNA replication + 0.00280616 Mn2+ + 0.00280616 Zn2+ + 0.211073 L-Threonine + 0.00280616 10-Formyltetrahydrofolate + 0.00280616 Pyridoxal phosphate + 0.00280616 BIOT + 0.00280616 ACP + 0.246697 L-Arginine + 0.00280616 S-Adenosyl-L-methionine + 0.0157642 TTP + Protein biosynthesis + 0.135407 GTP + 0.375389 L-Leucine + 0.00280616 GSH + 0.00280616 Co2+ + 0.00280616 Cu2+ + 0.200831 L-Aspartate + 0.184355 L-Proline + 0.0841036 CTP + 0.00280616 2-Demethylmenaquinone 8 + 0.241799 L-Isoleucine + 0.219088 L-Glutamine + 0.00280616 NADP + 0.00280616 5-Methyltetrahydrofolate + 0.00280616 Ca2+ + 0.50987 Glycine + 0.154519 L-Phenylalanine + RNA transcription + 0.00280616 Putrescine + 0.0162769 dCTP + 0.200831 L-Asparagine + 0.127801 L-Methionine + 0.00280616 UDP-N-acetylglucosamine + 0.0157642 dATP + 0.00280616 Cl- + 0.352233 L-Valine + 0.0250106 Bactoprenyl diphosphate + 0.120677 L-Tyrosine + 0.0472019 L-Tryptophan + 0.0162769 dGTP + 0.00280616 fe3 + 0.0761465 L-Cysteine + 0.00280616 TPP + 0.0792636 L-Histidine + 35.5403 H2O + 0.00280616 FAD + 0.179456 L-Serine + 0.00280616 K+ + 0.285438 L-Lysine + 0.00280616 Mg → 0.00280616 apo-ACP + Biomass + 40 ADP + 40 H+ + 0.4846 PPi + 39.9972 Phosphate + 0.00280616 Dimethylbenzimidazole + 0.0250106 Peptidoglycan polymer (n-1 subunits) + 0.00280616 Cobinamide  (cytosol)

10. Peptidoglycan subunit synthesis (rxn10199_c0)
   Peptidoglycan polymer (n-1 subunits) + Undecaprenyl-diphospho-N-acetylmuramoyl--N-acetylglucosamine-L-ala-D-glu-meso-2-6-diaminopimeloyl-D-ala-D-ala ⇌ Bactoprenyl diphosphate + Peptidoglycan polymer (n subunits)  (cytosol)
   Genes: KKB52007.1

11. Lysophospholipase L1 (2-acylglycerophosphotidate, n-C14:1) (periplasm) (rxn08798_c0), EC 3.1.1.5
   1-tetradec-7-enoyl-sn-glycerol 3-phosphate + H2O → tetradecenoate + 2 H+ + Glycerol-3-phosphate  (cytosol)
   Genes: KKB46202.1

12. Lysophospholipase L2 (2-acylglycerophosphotidate, n-C12:0) (rxn08817_c0), EC 3.1.1.5
   2-dodecanoyl-sn-glycerol 3-phosphate + H2O ⇌ Glycerol-3-phosphate + ddca + 2 H+  (cytosol)
   Genes: KKB46202.1

13. Lysophospholipase L1 (2-acylglycerophosphotidate, n-C12:0) (periplasm) (rxn08796_c0), EC 3.1.1.5
   1-dodecanoyl-sn-glycerol 3-phosphate + H2O ⇌ H+ + Glycerol-3-phosphate + ddca  (cytosol)
   Genes: KKB46202.1

14. Lysophospholipase L2 (2-acylglycerophosphotidate, n-C18:1) (rxn08823_c0), EC 3.1.1.5
   2-octadec-11-enoyl-sn-glycerol 3-phosphate + H2O ⇌ octadecenoate + 2 H+ + Glycerol-3-phosphate  (cytosol)
   Genes: KKB46202.1

15. Lysophospholipase L1 (2-acylglycerophosphotidate, n-C18:1) (periplasm) (rxn08802_c0), EC 3.1.1.5
   1-octadec-11-enoyl-sn-glycerol 3-phosphate + H2O ⇌ 2 H+ + Glycerol-3-phosphate + octadecenoate  (cytosol)
   Genes: KKB46202.1

16. Lysophospholipase L1 (2-acylglycerophosphotidate, n-C16:0) (periplasm) (rxn08799_c0), EC 3.1.1.5
   1-hexadecanoyl-sn-glycerol 3-phosphate + H2O ⇌ 2 H+ + Glycerol-3-phosphate + Palmitate  (cytosol)
   Genes: KKB46202.1

17. Lysophospholipase L2 (2-acylglycerophosphotidate, n-C18:0) (rxn08822_c0), EC 3.1.1.5
   2-octadecanoyl-sn-glycerol 3-phosphate + H2O ⇌ ocdca + 2 H+ + Glycerol-3-phosphate  (cytosol)
   Genes: KKB46202.1

18. Lysophospholipase L1 (2-acylglycerophosphotidate, n-C18:0) (periplasm) (rxn08801_c0), EC 3.1.1.5
   1-octadecanoyl-sn-glycerol 3-phosphate + H2O ⇌ H+ + Glycerol-3-phosphate + ocdca  (cytosol)
   Genes: KKB46202.1

19. Lysophospholipase L2 (2-acylglycerophosphotidate, n-C16:1) (rxn08821_c0), EC 3.1.1.5
   2-hexadec-9-enoyl-sn-glycerol 3-phosphate + H2O ⇌ 2 H+ + Glycerol-3-phosphate + hexadecenoate  (cytosol)
   Genes: KKB46202.1

20. Lysophospholipase L2 (2-acylglycerophosphotidate, n-C16:0) (rxn08820_c0), EC 3.1.1.5
   2-hexadecanoyl-sn-glycerol 3-phosphate + H2O ⇌ 2 H+ + Glycerol-3-phosphate + Palmitate  (cytosol)
   Genes: KKB46202.1

21. Lysophospholipase L2 (2-acylglycerophosphotidate, n-C14:0) (rxn08818_c0), EC 3.1.1.5
   2-tetradecanoyl-sn-glycerol 3-phosphate + H2O ⇌ 2 H+ + Glycerol-3-phosphate + Myristic acid  (cytosol)
   Genes: KKB46202.1

22. Glycerophosphodiester phosphodiesterase (Glycerophosphoserine) (rxn08668_c0), EC 3.1.4.46
   Glycerophosphoserine + H2O ⇌ L-Serine + H+ + Glycerol-3-phosphate  (cytosol)
   Genes: KKB47829.1

23. isohexadecanoyl-CDPdiacylglycerol-serine O-phosphatidyltransferase (rxn10231_c0), EC 2.7.8.8
   CDP-1,2-diisohexadecanoylglycerol + L-Serine → Diisohexadecanoylphosphatidylserine + CMP + 2 H+  (cytosol)
   Genes: KKB46421.1

24. isohexadecanoyl-phosphatidylserine decarboxylase (rxn10237_c0), EC 4.1.1.65
   2 H+ + Diisohexadecanoylphosphatidylserine → Diisohexadecanoylphosphatidylethanolamine + CO2  (cytosol)
   Genes: KKB46422.1

25. isotetradecanoyl-CDPdiacylglycerol-serine O-phosphatidyltransferase (rxn10228_c0), EC 2.7.8.8
   CDP-1,2-diisotetradecanoylglycerol + L-Serine → Diisotetradecanoylphosphatidylserine + CMP + 2 H+  (cytosol)
   Genes: KKB46421.1

26. isotetradecanoyl-phosphatidylserine decarboxylase (rxn10234_c0), EC 4.1.1.65
   2 H+ + Diisotetradecanoylphosphatidylserine → Diisotetradecanoylphosphatidylethanolamine + CO2  (cytosol)
   Genes: KKB46422.1

27. Phosphatidylserine syntase (n-C14:0) (rxn09206_c0), EC 2.7.8.8
   CDP-1,2-ditetradecanoylglycerol + L-Serine → phosphatidylserine ditetradecanoyl + CMP + 2 H+  (cytosol)
   Genes: KKB46421.1

28. Phosphatidylserine decarboxylase (n-C14:0) (rxn09198_c0), EC 4.1.1.65
   2 H+ + phosphatidylserine ditetradecanoyl → phosphatidylethanolamine ditetradecanoyl + CO2  (cytosol)
   Genes: KKB46422.1

29. Phosphatidylserine syntase (n-C16:1) (rxn09209_c0), EC 2.7.8.8
   CDP-1,2-dihexadec-9-enoylglycerol + L-Serine → phosphatidylserine dihexadec-9-enoyl + CMP + 2 H+  (cytosol)
   Genes: KKB46421.1

30. Phosphatidylserine decarboxylase (n-C16:1) (rxn09201_c0), EC 4.1.1.65
   2 H+ + phosphatidylserine dihexadec-9-enoyl → phosphatidylethanolamine dihexadec-9enoyl + CO2  (cytosol)
   Genes: KKB46422.1

31. anteisopentadecanoyl-CDPdiacylglycerol-serine O-phosphatidyltransferase (rxn10230_c0), EC 2.7.8.8
   CDP-1,2-dianteisopentadecanoylglycerol + L-Serine → Dianteisopentadecanoylphosphatidylserine + CMP + 2 H+  (cytosol)
   Genes: KKB46421.1

32. anteisopentadecanoyl-phosphatidylserine decarboxylase (rxn10236_c0), EC 4.1.1.65
   2 H+ + Dianteisopentadecanoylphosphatidylserine → Dianteisopentadecanoylphosphatidylethanolamine + CO2  (cytosol)
   Genes: KKB46422.1

33. anteisoheptadecanoyl-CDPdiacylglycerol-serine O-phosphatidyltransferase (rxn10227_c0), EC 2.7.8.8
   CDP-1,2-dianteisoheptadecanoylglycerol + L-Serine → Dianteisoheptadecanoylphosphatidylserine + CMP + 2 H+  (cytosol)
   Genes: KKB46421.1

34. anteisoheptadecanoyl-phosphatidylserine decarboxylase (rxn10233_c0), EC 4.1.1.65
   2 H+ + Dianteisoheptadecanoylphosphatidylserine → Dianteisoheptadecanoylphosphatidylethanolamine + CO2  (cytosol)
   Genes: KKB46422.1

35. Phosphatidylserine syntase (n-C18:0) (rxn09210_c0), EC 2.7.8.8
   L-Serine + CDP-1,2-dioctadecanoylglycerol → CMP + 2 H+ + phosphatidylserine dioctadecanoyl  (cytosol)
   Genes: KKB46421.1

36. Phosphatidylserine decarboxylase (n-C18:0) (rxn09202_c0), EC 4.1.1.65
   phosphatidylserine dioctadecanoyl + 2 H+ → phosphatidylethanolamine dioctadecanoyl + CO2  (cytosol)
   Genes: KKB46422.1

37. Phosphatidylserine syntase (n-C12:0) (rxn09205_c0), EC 2.7.8.8
   L-Serine + CDP-1,2-didodecanoylglycerol → CMP + 2 H+ + phosphatidylserine didodecanoyl  (cytosol)
   Genes: KKB46421.1

38. Phosphatidylserine decarboxylase (n-C12:0) (rxn09197_c0), EC 4.1.1.65
   phosphatidylserine didodecanoyl + 2 H+ → phosphatidylethanolamine didodecanoyl + CO2  (cytosol)
   Genes: KKB46422.1

39. isopentadecanoyl-CDPdiacylglycerol-serine O-phosphatidyltransferase (rxn10229_c0), EC 2.7.8.8
   CDP-1,2-diisopentadecanoylglycerol + L-Serine → CMP + 2 H+ + Diisopentadecanoylphosphatidylserine  (cytosol)
   Genes: KKB46421.1

40. isopentadecanoyl-phosphatidylserine decarboxylase (rxn10235_c0), EC 4.1.1.65
   Diisopentadecanoylphosphatidylserine + 2 H+ → Diisopentadecanoylphosphatidylethanolamine + CO2  (cytosol)
   Genes: KKB46422.1

41. isoheptadecanoyl-CDPdiacylglycerol-serine O-phosphatidyltransferase (rxn10226_c0), EC 2.7.8.8
   CDP-1,2-diisoheptadecanoylglycerol + L-Serine → Diisoheptadecanoylphosphatidylserine + CMP + 2 H+  (cytosol)
   Genes: KKB46421.1

42. isoheptadecanoyl-phosphatidylserine decarboxylase (rxn10232_c0), EC 4.1.1.65
   2 H+ + Diisoheptadecanoylphosphatidylserine → Diisoheptadecanoylphosphatidylethanolamine + CO2  (cytosol)
   Genes: KKB46422.1

43. Phosphatidylserine syntase (n-C18:1) (rxn09211_c0), EC 2.7.8.8
   L-Serine + CDP-1,2-dioctadec-11-enoylglycerol → phosphatidylserine dioctadec-11-enoyl + CMP + 2 H+  (cytosol)
   Genes: KKB46421.1

44. Phosphatidylserine decarboxylase (n-C18:1) (rxn09203_c0), EC 4.1.1.65
   2 H+ + phosphatidylserine dioctadec-11-enoyl → phosphatidylethanolamine dioctadec-11-enoyl + CO2  (cytosol)
   Genes: KKB46422.1

45. Phosphatidylserine syntase (n-C14:1) (rxn09207_c0), EC 2.7.8.8
   L-Serine + CDP-1,2-ditetradec-7-enoylglycerol → CMP + 2 H+ + phosphatidylserine ditetradec-7-enoyl  (cytosol)
   Genes: KKB46421.1

46. Phosphatidylserine decarboxylase (n-C14:1) (rxn09199_c0), EC 4.1.1.65
   phosphatidylserine ditetradec-7-enoyl + 2 H+ → phosphatidylethanolamine ditetradec-7-enoyl + CO2  (cytosol)
   Genes: KKB46422.1

47. Phosphatidylserine syntase (n-C16:0) (rxn09208_c0), EC 2.7.8.8
   L-Serine + CDP-1,2-dihexadecanoylglycerol → CMP + 2 H+ + phosphatidylserine dihexadecanoyl  (cytosol)
   Genes: KKB46421.1

48. Phosphatidylserine decarboxylase (n-C16:0) (rxn09200_c0), EC 4.1.1.65
   phosphatidylserine dihexadecanoyl + 2 H+ → phosphatidylethanolamine dihexadecanoyl + CO2  (cytosol)
   Genes: KKB46422.1

49. glycerol-3-phosphate acyltransferase (C16:0) (rxn08549_c0), EC 2.3.1.15
   Palmitoyl-ACP + 2 H+ + Glycerol-3-phosphate → ACP + 1-hexadecanoyl-sn-glycerol 3-phosphate  (cytosol)
   Genes: KKB46655.1 or KKB47007.1 or KKB47013.1

50. Lysophospholipase L1 (2-acylglycerophosphotidate, n-C16:1) (periplasm) (rxn08800_c0), EC 3.1.1.5
   1-hexadec-9-enoyl-sn-glycerol 3-phosphate + H2O ⇌ 2 H+ + Glycerol-3-phosphate + hexadecenoate  (cytosol)
   Genes: KKB46202.1

51. Lysophospholipase L1 (2-acylglycerophosphotidate, n-C14:0) (periplasm) (rxn08797_c0), EC 3.1.1.5
   H2O + 1-tetradecanoyl-sn-glycerol 3-phosphate ⇌ H+ + Glycerol-3-phosphate + Myristic acid  (cytosol)
   Genes: KKB46202.1

52. Phosphatidylglycerol synthase (n-C18:0) (rxn09113_c0), EC 2.7.8.5
   Glycerol-3-phosphate + CDP-1,2-dioctadecanoylglycerol → CMP + Phosphatidylglycerophosphate dioctadecanoyl  (cytosol)

53. phosphatidylglycerol phosphate phosphatase (n-C18:0) (rxn09106_c0), EC 3.1.3.27
   Phosphatidylglycerophosphate dioctadecanoyl + H2O → Phosphate + H+ + Phosphatidylglycerol dioctadecanoyl  (cytosol)

54. stearoyl-cardiolipin synthase (rxn10336_c0)
   2 Phosphatidylglycerol dioctadecanoyl → Glycerol + Stearoylcardiolipin (B. subtilis)  (cytosol)

55. Lysophospholipase L2 (2-acylglycerophosphoethanolamine, n-C14:0) (rxn08839_c0), EC 3.1.1.5
   2-Acyl-sn-glycero-3-phosphoethanolamine tetradecanoyl + H2O ⇌ Myristic acid + H+ + Glycerophosphoethanolamine  (cytosol)
   Genes: KKB46202.1

56. Lysophospholipase L1 (2-acylglycerophosphoethanolamine, n-C16:1) (periplasm) (rxn08807_c0), EC 3.1.1.5
   1-Acyl-sn-glycero-3-phosphoethanolamine hexadec-9-enoyl + H2O ⇌ Glycerophosphoethanolamine + hexadecenoate + H+  (cytosol)
   Genes: KKB46202.1

57. Lysophospholipase L2 (2-acylglycerophosphoethanolamine, n-C12:0) (rxn08838_c0), EC 3.1.1.5
   2-Acyl-sn-glycero-3-phosphoethanolamine dodecanoyl + H2O ⇌ H+ + Glycerophosphoethanolamine + ddca  (cytosol)
   Genes: KKB46202.1

58. Lysophospholipase L1 (2-acylglycerophosphoethanolamine, n-C18:1) (periplasm) (rxn08809_c0), EC 3.1.1.5
   L-2-Lysophosphatidylethanolamine + H2O ⇌ H+ + Glycerophosphoethanolamine + octadecenoate  (cytosol)
   Genes: KKB46202.1

59. Lysophospholipase L2 (2-acylglycerophosphoethanolamine, n-C16:0) (rxn08841_c0), EC 3.1.1.5
   2-Acyl-sn-glycero-3-phosphoethanolamine (n-C16:0) + H2O ⇌ Palmitate + H+ + Glycerophosphoethanolamine  (cytosol)
   Genes: KKB46202.1

60. Lysophospholipase L1 (2-acylglycerophosphoglycerol, n-C16:0) (periplasm) (rxn08813_c0), EC 3.1.1.5
   1-Acyl-sn-glycero-3-phosphoglycerol hexadecanoyl + H2O ⇌ H+ + Palmitate + Glycerophosphoglycerol  (cytosol)
   Genes: KKB46202.1

61. Lysophospholipase L2 (2-acylglycerophosphoglycerol, n-C16:0) (rxn08848_c0), EC 3.1.1.5
   2-Acyl-sn-glycero-3-phosphoglycerol hexadecanoyl + H2O ⇌ H+ + Palmitate + Glycerophosphoglycerol  (cytosol)
   Genes: KKB46202.1

62. Lysophospholipase L1 (2-acylglycerophosphoethanolamine, n-C16:0) (periplasm) (rxn08806_c0), EC 3.1.1.5
   1-Acyl-sn-glycero-3-phosphoethanolamine hexadecanoyl + H2O ⇌ H+ + Palmitate + Glycerophosphoethanolamine  (cytosol)
   Genes: KKB46202.1

63. Lysophospholipase L2 (2-acylglycerophosphoethanolamine, n-C18:1) (rxn08844_c0), EC 3.1.1.5
   2-Acyl-sn-glycero-3-phosphoethanolamine octadec-11-enoyl + H2O ⇌ H+ + Glycerophosphoethanolamine + octadecenoate  (cytosol)
   Genes: KKB46202.1

64. Lysophospholipase L2 (2-acylglycerophosphoethanolamine, n-C18:0) (rxn08843_c0), EC 3.1.1.5
   2-Acyl-sn-glycero-3-phosphoethanolamine (n-C18:0) + H2O ⇌ H+ + Glycerophosphoethanolamine + ocdca  (cytosol)
   Genes: KKB46202.1

65. Lysophospholipase L1 (2-acylglycerophosphoethanolamine, n-C14:0) (periplasm) (rxn08804_c0), EC 3.1.1.5
   1-Acyl-sn-glycero-3-phosphoethanolamine tetradecanoyl + H2O ⇌ H+ + Glycerophosphoethanolamine + Myristic acid  (cytosol)
   Genes: KKB46202.1

66. Lysophospholipase L1 (2-acylglycerophosphoethanolamine, n-C12:0) (periplasm) (rxn08803_c0), EC 3.1.1.5
   1-Acyl-sn-glycero-3-phosphoethanolamine dodecanoyl + H2O ⇌ H+ + Glycerophosphoethanolamine + ddca  (cytosol)
   Genes: KKB46202.1

67. Lysophospholipase L1 (2-acylglycerophosphoethanolamine, n-C14:1) (periplasm) (rxn08805_c0), EC 3.1.1.5
   1-Acyl-sn-glycero-3-phosphoethanolamine tetradec-7-enoyl + H2O ⇌ H+ + Glycerophosphoethanolamine + tetradecenoate  (cytosol)
   Genes: KKB46202.1

68. Lysophospholipase L2 (2-acylglycerophosphoethanolamine, n-C16:1) (rxn08842_c0), EC 3.1.1.5
   2-Acyl-sn-glycero-3-phosphoethanolamine hexadec-9-enoyl + H2O ⇌ H+ + Glycerophosphoethanolamine + hexadecenoate  (cytosol)
   Genes: KKB46202.1

69. Lysophospholipase L1 (2-acylglycerophosphoglycerol, n-C16:1) (periplasm) (rxn08814_c0), EC 3.1.1.5
   1-Acyl-sn-glycero-3-phosphoglycerol hexadec-9-enoyl + H2O ⇌ H+ + Glycerophosphoglycerol + hexadecenoate  (cytosol)
   Genes: KKB46202.1

70. Glycerophosphodiester phosphodiesterase (Glycerophosphoglycerol) (rxn08669_c0), EC 3.1.4.46
   Glycerophosphoglycerol + H2O → Glycerol + H+ + Glycerol-3-phosphate  (cytosol)
   Genes: KKB47829.1

71. Lysophospholipase L2 (2-acylglycerophosphoglycerol, n-C12:0) (rxn08845_c0), EC 3.1.1.5
   2-Acyl-sn-glycero-3-phosphoglycerol dodecanoyl + H2O ⇌ H+ + ddca + Glycerophosphoglycerol  (cytosol)
   Genes: KKB46202.1

72. Lysophospholipase L1 (2-acylglycerophosphoglycerol, n-C12:0) (periplasm) (rxn08810_c0), EC 3.1.1.5
   1-Acyl-sn-glycero-3-phosphoglycerol dodecanoyl + H2O ⇌ H+ + ddca + Glycerophosphoglycerol  (cytosol)
   Genes: KKB46202.1

73. Lysophospholipase L1 (2-acylglycerophosphoglycerol, n-C18:0) (periplasm) (rxn08815_c0), EC 3.1.1.5
   1-Acyl-sn-glycero-3-phosphoglycerol octadecanoyl + H2O ⇌ H+ + ocdca + Glycerophosphoglycerol  (cytosol)
   Genes: KKB46202.1

74. Phospholipase A1 (phosphatidate, n-C18:0) (periplasm) (rxn09128_c0), EC 3.1.1.32
   1,2-dioctadecanoyl-sn-glycerol 3-phosphate + H2O ⇌ H+ + ocdca + 2-octadecanoyl-sn-glycerol 3-phosphate  (cytosol)
   Genes: KKB48182.1 or KKB53047.1

75. Lysophospholipase L2 (2-acylglycerophosphoglycerol, n-C18:0) (rxn08850_c0), EC 3.1.1.5
   2-Acyl-sn-glycero-3-phosphoglycerol octadecanoyl + H2O ⇌ H+ + ocdca + Glycerophosphoglycerol  (cytosol)
   Genes: KKB46202.1

76. Lysophospholipase L1 (2-acylglycerophosphoglycerol, n-C14:1) (periplasm) (rxn08812_c0), EC 3.1.1.5
   1-Acyl-sn-glycero-3-phosphoglycerol tetradec-7-enoyl + H2O ⇌ H+ + Glycerophosphoglycerol + tetradecenoate  (cytosol)
   Genes: KKB46202.1

77. Lysophospholipase L2 (2-acylglycerophosphoglycerol, n-C14:0) (rxn08846_c0), EC 3.1.1.5
   2-Acyl-sn-glycero-3-phosphoglycerol tetradecanoyl + H2O ⇌ H+ + Glycerophosphoglycerol + Myristic acid  (cytosol)
   Genes: KKB46202.1

78. Lysophospholipase L2 (2-acylglycerophosphoglycerol, n-C18:1) (rxn08851_c0), EC 3.1.1.5
   2-Acyl-sn-glycero-3-phosphoglycerol octadec-11-enoyl + H2O ⇌ H+ + Glycerophosphoglycerol + octadecenoate  (cytosol)
   Genes: KKB46202.1

79. Lysophospholipase L1 (2-acylglycerophosphoglycerol, n-C14:0) (periplasm) (rxn08811_c0), EC 3.1.1.5
   1-Acyl-sn-glycero-3-phosphoglycerol tetradecanoyl + H2O ⇌ H+ + Glycerophosphoglycerol + Myristic acid  (cytosol)
   Genes: KKB46202.1

80. Lysophospholipase L1 (2-acylglycerophosphoglycerol, n-C18:1) (periplasm) (rxn08816_c0), EC 3.1.1.5
   1-Acyl-sn-glycero-3-phosphoglycerol octadec-11-enoyl + H2O ⇌ H+ + Glycerophosphoglycerol + octadecenoate  (cytosol)
   Genes: KKB46202.1

81. Lysophospholipase L2 (2-acylglycerophosphoglycerol, n-C16:1) (rxn08849_c0), EC 3.1.1.5
   2-Acyl-sn-glycero-3-phosphoglycerol hexadec-9-enoyl + H2O ⇌ H+ + Glycerophosphoglycerol + hexadecenoate  (cytosol)
   Genes: KKB46202.1

82. fatty-acid--CoA ligase (hexadecenoate), peroxisomal (rxn09450_c0)
   ATP + CoA + hexadecenoate → Hexadecenoyl-CoA + PPi + AMP  (cytosol)
   Genes: KKB46591.1 or KKB51054.1 or KKB51983.1 or KKB51742.1 or KKB46167.1 or KKB46565.1

83. fatty-acid--CoA ligase (octadecenoate) (rxn09448_c0)
   ATP + CoA + octadecenoate → Octadecenoyl-CoA + PPi + AMP  (cytosol)
   Genes: KKB46591.1 or KKB51054.1 or KKB51983.1 or KKB51742.1 or KKB46167.1 or KKB46565.1

84. DNA replication (rxn13783_c0)
   → DNA replication  (cytosol)
   Genes: (KKB52230.1 and KKB46183.1 and KKB48210.1 and KKB52112.1 and KKB52197.1 and (KKB51906.1 or KKB45433.1 or KKB51073.1 or KKB49647.1 or KKB52650.1 or KKB49988.1) and KKB46243.1 and KKB51678.1 and KKB51520.1 and KKB51321.1 and KKB49784.1 and KKB45287.1) or KKB45946.1 or KKB45099.1 or KKB51450.1 or KKB51601.1 or KKB50168.1 or KKB49862.1 or KKB54314.1

85. aminopeptidase (rxn12637_c0), EC 3.4.13.18
   gly-asp-L + H2O ⇌ Glycine + L-Aspartate  (cytosol)
   Genes: KKB51713.1 or KKB45836.1 or KKB52942.1 or KKB50033.1 or KKB50033.1

86. Gly-Phe aminopeptidase (rxn12846_c0), EC 3.4.11.2
   Gly-Phe + H2O ⇌ L-Phenylalanine + Glycine  (cytosol)
   Genes: KKB51713.1 or KKB45836.1 or KKB52942.1 or KKB50033.1 or KKB50033.1

87. aminopeptidase (rxn12641_c0), EC 3.4.13.18
   H2O + L-alanylglycine ⇌ L-Alanine + Glycine  (cytosol)
   Genes: KKB51713.1 or KKB45836.1 or KKB52942.1 or KKB50033.1 or KKB50033.1

88. Gly-Try aminopeptidase (rxn12847_c0), EC 3.4.11.2
   Gly-Tyr + H2O ⇌ L-Tyrosine + Glycine  (cytosol)
   Genes: KKB51713.1 or KKB45836.1 or KKB52942.1 or KKB50033.1 or KKB50033.1

89. aminopeptidase (rxn12646_c0), EC 3.4.13.18
   Gly-Gln + H2O ⇌ Glycine + L-Glutamine  (cytosol)
   Genes: KKB51713.1 or KKB45836.1 or KKB52942.1 or KKB50033.1 or KKB50033.1

90. Gly-Cys aminopeptidase (rxn12844_c0), EC 3.4.11.2
   Gly-Cys + H2O ⇌ Glycine + L-Cysteine  (cytosol)
   Genes: KKB51713.1 or KKB45836.1 or KKB52942.1 or KKB50033.1 or KKB50033.1

91. methionyl aminopeptidase (rxn12634_c0)
   gly-glu-L + H2O ⇌ L-Glutamate + Glycine  (cytosol)
   Genes: KKB51713.1 or KKB45836.1 or KKB52942.1 or KKB50033.1 or KKB50033.1

92. 10-Formyltetrahydrofolate:L-glutamate ligase (ADP-forming) (rxn01210_c0), EC 6.3.2.12, 6.3.2.17
   10-Formyltetrahydrofolate + ATP + L-Glutamate → 10-Formyl-THF-L-glutamate + ADP + Phosphate + H+  (cytosol)
   Genes: KKB51341.1 and KKB51341.1

93. methionyl aminopeptidase (rxn12640_c0)
   H2O + ala-L-glu-L ⇌ L-Glutamate + L-Alanine  (cytosol)
   Genes: KKB51713.1 or KKB45836.1 or KKB52942.1 or KKB50033.1 or KKB50033.1

94. methionyl aminopeptidase (rxn12644_c0)
   H2O + ala-L-Thr-L ⇌ L-Threonine + L-Alanine  (cytosol)
   Genes: KKB51713.1 or KKB45836.1 or KKB52942.1 or KKB50033.1 or KKB50033.1

95. aminopeptidase (rxn12639_c0), EC 3.4.13.18
   Ala-Gln + H2O ⇌ L-Alanine + L-Glutamine  (cytosol)
   Genes: KKB51713.1 or KKB45836.1 or KKB52942.1 or KKB50033.1 or KKB50033.1

96. aminopeptidase (rxn12633_c0), EC 3.4.13.18
   H2O + ala-L-asp-L ⇌ L-Alanine + L-Aspartate  (cytosol)
   Genes: KKB51713.1 or KKB45836.1 or KKB52942.1 or KKB50033.1 or KKB50033.1

97. aminopeptidase (rxn12642_c0), EC 3.4.13.18
   Ala-His + H2O ⇌ L-Alanine + L-Histidine  (cytosol)
   Genes: KKB51713.1 or KKB45836.1 or KKB52942.1 or KKB50033.1 or KKB50033.1

98. methionyl aminopeptidase (rxn12636_c0)
   met-L-ala-L + H2O + H+ ⇌ L-Alanine + L-Methionine  (cytosol)
   Genes: KKB51713.1 or KKB45836.1 or KKB52942.1 or KKB50033.1 or KKB50033.1

99. UDP-N-acetylmuramate-alanine ligase (rxn11251_c0)
   ATP + L-Alanine + UDP-MurNAc → H2O + ADP + Phosphate + UDP-N-acetylmuramoyl-L-alanine  (cytosol)

100. L-methionine:thioredoxin-disulfide S-oxidoreductase [L-methionine (R)-S-oxide-forming] (rxn07439_c0), EC 1.8.4.14
   H2O + L-Methionine + trdox ⇌ L-Methionine (R)-S-oxide + trdrd  (cytosol)
   Genes: KKB52004.1

101. O3-acetyl-L-serine:thiosulfate 2-amino-2-carboxyethyltransferase (reducing, L-cysteine-forming) (rxn05733_c0), EC 2.5.1.47, 2.5.1.49
   H2S2O3 + O-Acetyl-L-serine + trdrd → Sulfite + Acetate + H+ + L-Cysteine + trdox  (cytosol)
   Genes: KKB49672.1

102. peptide-methionine:thioredoxin-disulfide S-oxidoreductase (rxn07438_c0), EC 1.8.4.12
   Peptide-L-methionine + H2O + trdox ⇌ Peptide-L-methionine (R)-S-oxide + trdrd  (cytosol)
   Genes: KKB51754.1

103. hydrogen peroxide reductase (thioredoxin) (rxn09296_c0), EC 1.11.1.-
   H2O2 + trdrd → 2 H2O + trdox  (cytosol)
   Genes: KKB50686.1

104. aminopeptidase (rxn12635_c0), EC 3.4.13.18
   H2O + Gly-Met ⇌ Glycine + L-Methionine  (cytosol)
   Genes: KKB51713.1 or KKB45836.1 or KKB52942.1 or KKB50033.1 or KKB50033.1

105. Gly-Leu aminopeptidase (rxn12845_c0), EC 3.4.11.2
   Gly-Leu + H2O ⇌ Glycine + L-Leucine  (cytosol)
   Genes: KKB51713.1 or KKB45836.1 or KKB52942.1 or KKB50033.1 or KKB50033.1

106. methionyl aminopeptidase (rxn12645_c0)
   H2O + gly-asn-L ⇌ Glycine + L-Asparagine  (cytosol)
   Genes: KKB51713.1 or KKB45836.1 or KKB52942.1 or KKB50033.1 or KKB50033.1

107. Sulfate adenyltransferase (rxn09240_c0)
   GTP + Sulfate + H2O + ATP → GDP + APS + Phosphate + PPi + H+  (cytosol)
   Genes: KKB51748.1 and KKB51749.1

108. O-Succinylbenzoyl-CoA 1,4-dihydroxy-2-naphthoate-lyase (rxn02898_c0), EC 4.1.3.36
   Succinylbenzoyl-CoA → CoA + 1-4-Dihydroxy-2-naphthoate  (cytosol)
   Genes: KKB51402.1

109. 1-tetradecanoyl-sn-glycerol 3-phosphate O-acyltransferase (n-C14:0) (rxn08084_c0), EC 2.3.1.51
   1-tetradecanoyl-sn-glycerol 3-phosphate + H+ + Myristoyl-ACP → 1,2-ditetradecanoyl-sn-glycerol 3-phosphate + ACP  (cytosol)
   Genes: KKB52089.1 or KKB46205.1

110. CDP-diacylglycerol synthetase (n-C14:0) (rxn08307_c0), EC 2.7.7.41
   CTP + 1,2-ditetradecanoyl-sn-glycerol 3-phosphate → PPi + H+ + CDP-1,2-ditetradecanoylglycerol  (cytosol)
   Genes: KKB52775.1

111. Lactose galactohydrolase (rxn00816_c0), EC 3.2.1.108, 3.2.1.23
   LACT + H2O ⇌ Galactose + D-Glucose  (cytosol)
   Genes: KKB49625.1 or KKB46824.1 or KKB50905.1 or KKB50026.1 or KKB50886.1 or KKB47166.1 or KKB50096.1 or KKB52184.1 or KKB49071.1 or KKB50045.1 or KKB50914.1 or KKB46749.1 or KKB46720.1 or KKB47095.1 or KKB52406.1 or KKB46381.1 or KKB47777.1 or KKB52181.1 or KKB50888.1 or KKB52601.1 or KKB49667.1 or KKB53019.1 or KKB52697.1 or KKB46506.1 or KKB52557.1 or KKB52277.1 or KKB52785.1 or KKB46235.1

112. Maltodextrin glucosidase (maltopentaose) (rxn08934_c0)
   Maltopentaose + H2O ⇌ Maltotetraose + D-Glucose  (cytosol)
   Genes: KKB51525.1 or KKB47167.1

113. Maltodextrin glucosidase (maltohexaose) (rxn08935_c0)
   H2O + Maltohexaose ⇌ D-Glucose + Maltopentaose  (cytosol)
   Genes: KKB51525.1 or KKB47167.1

114. D-glucose aldose-ketose-isomerase (rxn00223_c0), EC 5.3.1.5
   D-Glucose ⇌ D-Fructose  (cytosol)
   Genes: KKB50768.1

115. ATP:D-fructose 6-phosphotransferase (rxn00547_c0), EC 2.7.1.1, 2.7.1.4
   D-Fructose + ATP → ADP + H+ + D-fructose-6-phosphate  (cytosol)
   Genes: KKB46710.1 or KKB52986.1 or KKB46400.1

116. D-mannose-6-phosphate aldose-ketose-isomerase (rxn00559_c0), EC 5.3.1.8
   D-mannose-6-phosphate ⇌ D-fructose-6-phosphate  (cytosol)
   Genes: KKB50721.1

117. D-glucose-6-phosphate aldose-ketose-isomerase (rxn00558_c0), EC 5.3.1.9
   D-glucose-6-phosphate ⇌ D-fructose-6-phosphate  (cytosol)
   Genes: KKB52810.1

118. Amylomaltase (maltohexaose) (rxn08129_c0), EC 2.4.1.25
   Maltose + Maltohexaose ⇌ Maltoheptaose + D-Glucose  (cytosol)
   Genes: KKB46180.1

119. Maltodextrin phosphorylase (maltopentaose) (rxn08941_c0)
   Phosphate + Maltopentaose ⇌ Glucose-1-phosphate + Maltotetraose  (cytosol)
   Genes: KKB48222.1

120. 1,4-alpha-glucan-branching enzyme (rxn05740_c0)
   Glycogen + Phosphate ⇌ glycogen(n-1) + Glucose-1-phosphate  (cytosol)
   Genes: KKB48222.1

121. Maltodextrin phosphorylase (maltohexaose) (rxn08942_c0)
   Phosphate + Maltohexaose ⇌ Glucose-1-phosphate + Maltopentaose  (cytosol)
   Genes: KKB48222.1

122. diacylglycerol kinase (n-C14:1) (rxn08296_c0), EC 2.7.1.107
   1,2-Diacyl-sn-glycerol ditetradec-7-enoyl + ATP → 1,2-ditetradec-7-enoyl-sn-glycerol 3-phosphate + ADP  (cytosol)
   Genes: KKB49059.1

123. CDP-diacylglycerol synthetase (n-C14:1) (rxn08308_c0), EC 2.7.7.41
   CTP + 1,2-ditetradec-7-enoyl-sn-glycerol 3-phosphate → CDP-1,2-ditetradec-7-enoylglycerol + PPi + H+  (cytosol)
   Genes: KKB52775.1

124. anteisoheptadecanoyl-Diacylglycerol kinase (rxn10254_c0), EC 2.7.1.107
   1,2-Dianteisoheptadecanoyl-sn-glycerol + ATP ⇌ 1,2-dianteisoheptadecanoyl-sn-glycerol 3-phosphate + ADP  (cytosol)
   Genes: KKB49059.1

125. anteisoheptadecanoyl-phosphatidate cytidylyltransferase (rxn10221_c0), EC 2.7.7.41
   CTP + 1,2-dianteisoheptadecanoyl-sn-glycerol 3-phosphate → PPi + H+ + CDP-1,2-dianteisoheptadecanoylglycerol  (cytosol)
   Genes: KKB52775.1

126. 6-methyl-trans-oct-2-enoyl-ACP:NAD+ oxidoreductase (A-specific) (rxn05434_c0), EC 1.3.1.0
   6-methyl-trans-oct-2-enoyl-ACP + NADH + H+ → 6-methyl-octanoyl-ACP + NAD  (cytosol)
   Genes: KKB46391.1

127. 5-methyl-3-hydroxy-hexanoyl-ACP hydro-lyase (rxn05386_c0), EC 4.2.1.0
   5-methyl-3-hydroxy-hexanoyl-ACP ⇌ 5-methyl-trans-hex-2-enoyl-ACP + H2O  (cytosol)
   Genes: KKB45270.1

128. 5-methyl-trans-hex-2-enoyl-ACP:NAD+ oxidoreductase (A-specific) (rxn05439_c0), EC 1.3.1.0
   NADH + H+ + 5-methyl-trans-hex-2-enoyl-ACP → 5-methyl-hexanoyl-ACP + NAD  (cytosol)
   Genes: KKB46391.1

129. NADH dehydrogenase (menaquinone-8 & 0 protons) (rxn08971_c0), EC 1.6.5.3
   Menaquinone 8 + NADH + H+ → Menaquinol 8 + NAD  (cytosol)
   Genes: KKB45239.1 or KKB45146.1 or KKB46153.1 or KKB53034.1

130. 7-methyl-3-hydroxy-octanoyl-ACP hydro-lyase (rxn05390_c0), EC 4.2.1.0
   7-methyl-3-hydroxy-octanoyl-ACP ⇌ H2O + 7-methyl-trans-oct-2-enoyl-ACP  (cytosol)
   Genes: KKB45270.1

131. 7-methyl-trans-oct-2-enoyl-ACP:NAD+ oxidoreductase (A-specific) (rxn05440_c0), EC 1.3.1.0
   NADH + 7-methyl-trans-oct-2-enoyl-ACP + H+ → NAD + 7-methyl-octanoyl-ACP  (cytosol)
   Genes: KKB46391.1

132. 12-methyl-trans-tetra-dec-2-enoyl-ACP:NAD+ oxidoreductase (A-specific) (rxn05437_c0), EC 1.3.1.0
   12-methyl-trans-tetra-dec-2-enoyl-ACP + NADH + H+ → 12-methyl-tetra-decanoyl-ACP + NAD  (cytosol)
   Genes: KKB46391.1

133. Spermidine acetyltransferase (N8) (rxn09265_c0), EC 2.3.1.57
   Acetyl-CoA + Spermidine → N8-Acetylspermidine + CoA + H+  (cytosol)
   Genes: KKB51852.1

134. ATP:L-selenomethione S-adenosyltransferase (rxn03264_c0), EC 2.5.1.6
   Selenomethionine + H2O + ATP → Se-Adenosylselenomethionine + Phosphate + PPi + H+  (cytosol)
   Genes: KKB45777.1

135. NAD kinase (dTTP) (rxn10060_c0), EC 2.7.1.23
   TTP + NAD → dTDP + NADP + H+  (cytosol)
   Genes: KKB53163.1

136. palmitoyl-lipoteichoic acid synthesis (n=24), linked, N-acetylglucosamine substituted (rxn10307_c0), EC 2.7.8.-
   Palmitoyllipoteichoic acid (n=24), linked, unsubstituted + 24 UDP-N-acetylglucosamine ⇌ Palmitoyllipoteichoic acid (n=24), linked, N-acetyl-D-glucosamine + 24 UDP  (cytosol)
   Genes: KKB50977.1 or KKB49885.1 or KKB51433.1 or KKB52892.1